# Metabolic pathways - Dokdonia sp. Dokd-P16 (part 3 of 7)
KEGG pathway dod01100
Organism: Dokdonia sp. Dokd-P16 (Prokaryotes > Bacteria > Bacteroidota > Dokdonia)
Projected from a reference pathway through KEGG orthologs, so not all of it need apply to this organism.

## Lipoic acid biosynthesis, plants and bacteria, octanoyl-ACP => dihydrolipoyl-E2/H (module M00881, complete in this genome)
4) [Glycine cleavage system H]-N6-octanoyl-L-lysine <=> Dihydrolipoylprotein. [Glycine cleavage system H]-N6-octanoyl-L-lysine + [Fe-S] cluster scaffold protein carrying a [4Fe-4S]2+ cluster + 2 S-Adenosyl-L-methionine + 2 Reduced [2Fe-2S] ferredoxin + 8 H+ <=> Dihydrolipoylprotein + [Fe-S] cluster scaffold protein + 2 Hydrogen sulfide + 4 Fe2+ + 2 L-Methionine + 2 5'-Deoxyadenosine + 2 Oxidized [2Fe-2S] ferredoxin (R12424, EC 2.8.1.8). Catalysed by lipoyl synthase: lipA.

## Proline metabolism (module M00972, complete in this genome)
1) L-Ornithine <=> L-Glutamate 5-semialdehyde. L-Ornithine + 2-Oxoglutarate <=> L-Glutamate 5-semialdehyde + L-Glutamate (R00667, EC 2.6.1.13). Catalysed by ornithine--oxo-acid transaminase: rocD (DCS32_01140).
2) L-Glutamate 5-semialdehyde <=> (S)-1-Pyrroline-5-carboxylate. L-Glutamate 5-semialdehyde <=> (S)-1-Pyrroline-5-carboxylate + H2O (R03314). Non-enzymatic.
3) (S)-1-Pyrroline-5-carboxylate <=> L-Proline. L-Proline + NAD+ <=> (S)-1-Pyrroline-5-carboxylate + NADH + H+ (R01248, EC 1.5.1.2). Catalysed by pyrroline-5-carboxylate reductase: proC (DCS32_00850). Alternatively: L-Proline + NADP+ <=> (S)-1-Pyrroline-5-carboxylate + NADPH + H+ (R01251, EC 1.5.1.2). Catalysed by pyrroline-5-carboxylate reductase: proC.
4) L-Proline <=> (S)-1-Pyrroline-5-carboxylate. L-Proline + Quinone <=> (S)-1-Pyrroline-5-carboxylate + Hydroquinone (R01253, EC 1.5.5.2). Catalysed by proline dehydrogenase: DCS32_00500.

## UDP-GalNAcA biosynthesis, UDP-GlcNAc => UDP-GalNAcA (module M01036, complete in this genome)
1) UDP-N-acetyl-alpha-D-glucosamine <=> UDP-N-acetyl-2-amino-2-deoxy-D-glucuronate. UDP-N-acetyl-alpha-D-glucosamine + 2 NAD+ + H2O <=> UDP-N-acetyl-2-amino-2-deoxy-D-glucuronate + 2 NADH + 2 H+ (R00421, EC 1.1.1.136). Catalysed by UDP-N-acetyl-D-glucosamine/UDP-N-acetyl-D-galactosamine dehydrogenase: DCS32_13405.
2) UDP-N-acetyl-2-amino-2-deoxy-D-glucuronate <=> UDP-N-acetyl-D-galactosaminuronic acid (R08706, EC 5.1.3.45). Catalysed by UDP-N-acetylglucosamine/UDP-N-acetyl-alpha-D-glucosaminouronate 4-epimerase: DCS32_13400.
3) From the substrate of step 1: UDP-N-acetyl-alpha-D-glucosamine <=> UDP-N-acetyl-D-galactosamine (R00418, EC 5.1.3.7). Catalysed by UDP-N-acetylglucosamine/UDP-N-acetyl-alpha-D-glucosaminouronate 4-epimerase: DCS32_13400.
4) UDP-N-acetyl-D-galactosamine <=> UDP-N-acetyl-D-galactosaminuronic acid. UDP-N-acetyl-D-galactosamine + 2 NAD+ + H2O <=> UDP-N-acetyl-D-galactosaminuronic acid + 2 NADH + 2 H+ (R06894, EC 1.1.1.-). Catalysed by UDP-N-acetyl-D-glucosamine/UDP-N-acetyl-D-galactosamine dehydrogenase: DCS32_13405.

## Zeaxanthin biosynthesis, lycopene => beta-carotene => zeaxanthin (module M01045, complete in this genome)
1) Lycopene <=> gamma-Carotene (R05341, EC 5.5.1.19). Catalysed by lycopene beta-cyclase: DCS32_06835.
2) gamma-Carotene <=> beta-Carotene (R03824, EC 5.5.1.19). Catalysed by lycopene beta-cyclase: DCS32_06835.
3) beta-Carotene => beta-Cryptoxanthin. beta-Carotene + 2 Reduced ferredoxin + H+ + Oxygen <=> beta-Cryptoxanthin + 2 Oxidized ferredoxin + H2O (R07558, EC 1.14.15.24). Catalysed by beta-carotene 3-hydroxylase: DCS32_02100.
4) beta-Cryptoxanthin => Zeaxanthin. beta-Cryptoxanthin + 2 Reduced ferredoxin + H+ + Oxygen <=> Zeaxanthin + 2 Oxidized ferredoxin + H2O (R07559, EC 1.14.15.24). Catalysed by beta-carotene 3-hydroxylase: DCS32_02100.

## C10-C20 isoprenoid biosynthesis, bacteria (module M00364, complete in this genome)
1) Dimethylallyl diphosphate + Isopentenyl diphosphate <=> Geranyl diphosphate. Dimethylallyl diphosphate + Isopentenyl diphosphate <=> Diphosphate + Geranyl diphosphate (R01658, EC 2.5.1.1). Catalysed by geranylgeranyl diphosphate synthase, type II: DCS32_07955.
2) Geranyl diphosphate + Isopentenyl diphosphate <=> trans,trans-Farnesyl diphosphate. Geranyl diphosphate + Isopentenyl diphosphate <=> Diphosphate + trans,trans-Farnesyl diphosphate (R02003, EC 2.5.1.10). Catalysed by geranylgeranyl diphosphate synthase, type II: DCS32_07955.
3) trans,trans-Farnesyl diphosphate + Isopentenyl diphosphate <=> Geranylgeranyl diphosphate. trans,trans-Farnesyl diphosphate + Isopentenyl diphosphate <=> Diphosphate + Geranylgeranyl diphosphate (R02061, EC 2.5.1.29). Catalysed by geranylgeranyl diphosphate synthase, type II: DCS32_07955.

## Phosphatidylethanolamine (PE) biosynthesis, PA => PS => PE (module M00093, complete in this genome)
1) Phosphatidate <=> CDP-diacylglycerol. CTP + Phosphatidate <=> Diphosphate + CDP-diacylglycerol (R01799, EC 2.7.7.41). Catalysed by phosphatidate cytidylyltransferase: DCS32_02945.
2) CDP-diacylglycerol <=> Phosphatidylserine. CDP-diacylglycerol + L-Serine <=> CMP + Phosphatidylserine (R01800, EC 2.7.8.8). Catalysed by CDP-diacylglycerol---serine O-phosphatidyltransferase: DCS32_01325.
3) Phosphatidylserine <=> Phosphatidylethanolamine. Phosphatidylserine <=> Phosphatidylethanolamine + CO2 (R02055, EC 4.1.1.65). Catalysed by phosphatidylserine decarboxylase: DCS32_02940.

## Glycogen biosynthesis, glucose-1P => glycogen/starch (module M00854, complete in this genome)
1) D-Glucose 1-phosphate <=> UDP-glucose. Reaction R00289. No gene is listed for this step.
2) UDP-glucose <=> Amylose. Reaction R00292. No gene is listed for this step.
3) From the substrate of step 1: D-Glucose 1-phosphate <=> ADP-glucose. ATP + D-Glucose 1-phosphate <=> Diphosphate + ADP-glucose (R00948, EC 2.7.7.27). Catalysed by glucose-1-phosphate adenylyltransferase: DCS32_10785.
4) ADP-glucose <=> Amylose. ADP-glucose + Amylose <=> ADP + Amylose (R02421, EC 2.4.1.21). Catalysed by starch synthase: DCS32_07345, DCS32_10780.
5) Amylose <=> Starch (R02110, EC 2.4.1.18). Catalysed by 1,4-alpha-glucan branching enzyme: DCS32_10790.

## GDP-Man biosynthesis, Fru-6P => GDP-Man (module M01000, complete in this genome)
1) D-Fructose 6-phosphate <=> D-Mannose 6-phosphate. D-Mannose 6-phosphate <=> D-Fructose 6-phosphate (R00772, EC 5.3.1.8). Catalysed by mannose-6-phosphate isomerase: DCS32_04245, DCS32_15615.
2) D-Mannose 6-phosphate <=> D-Mannose 1-phosphate (R01818, EC 5.4.2.8). Catalysed by phosphomannomutase: glmM (DCS32_13260).
3) D-Mannose 1-phosphate <=> GDP-mannose. GTP + D-Mannose 1-phosphate <=> Diphosphate + GDP-mannose (R00885, EC 2.7.7.13). Catalysed by mannose-1-phosphate guanylyltransferase: DCS32_09220.

## GABA biosynthesis, eukaryotes, putrescine => GABA (module M00135, complete in this genome)
1) Putrescine <=> N-Acetylputrescine. Reaction R01156. No gene is listed for this step.
2) N-Acetylputrescine <=> N4-Acetylaminobutanal. N-Acetylputrescine + H2O + Oxygen <=> N4-Acetylaminobutanal + Ammonia + Hydrogen peroxide (R04025, EC 1.4.3.4). Catalysed by monoamine oxidase: DCS32_14730.
3) N4-Acetylaminobutanal <=> 4-Acetamidobutanoate. N4-Acetylaminobutanal + NAD+ + H2O <=> 4-Acetamidobutanoate + NADH + H+ (R05050, EC 1.2.1.3). Catalysed by aldehyde dehydrogenase (NAD+): DCS32_10435.
4) 4-Acetamidobutanoate <=> 4-Aminobutanoate. Reaction R01987. No gene is listed for this step.

## Cysteine biosynthesis, homocysteine + serine => cysteine (module M00338, complete in this genome)
1) L-Serine + L-Homocysteine <=> L-Cystathionine. L-Serine + L-Homocysteine <=> L-Cystathionine + H2O (R01290, EC 4.2.1.22). Catalysed by cystathionine beta-synthase: DCS32_11795, DCS32_12635.
2) L-Cystathionine <=> L-Cysteine. L-Cystathionine + H2O <=> L-Cysteine + Ammonia + 2-Oxobutanoate (R01001, EC 4.4.1.1). Catalysed by cystathionine gamma-lyase: DCS32_05490.

## GDP-L-Fuc biosynthesis, GDP-Man => GDP-L-Fuc (module M01016, complete in this genome)
1) GDP-mannose <=> GDP-4-dehydro-6-deoxy-D-mannose. GDP-mannose <=> GDP-4-dehydro-6-deoxy-D-mannose + H2O (R00888, EC 4.2.1.47). Catalysed by GDPmannose 4,6-dehydratase: gmd (DCS32_06035).
2) GDP-4-dehydro-6-deoxy-D-mannose <=> GDP-L-fucose. GDP-L-fucose + NADP+ <=> GDP-4-dehydro-6-deoxy-D-mannose + NADPH + H+ (R05692, EC 1.1.1.271). Catalysed by GDP-L-fucose synthase: DCS32_06030.

## UDP-GlcA/GalA biosynthesis, UDP-Glc => UDP-GlcA => UDP-GalA (module M00999, complete in this genome)
1) UDP-glucose <=> UDP-glucuronate. UDP-glucose + H2O + 2 NAD+ <=> UDP-glucuronate + 2 NADH + 2 H+ (R00286, EC 1.1.1.22). Catalysed by UDPglucose 6-dehydrogenase: DCS32_13440.
2) UDP-glucuronate <=> UDP-D-galacturonate (R01385, EC 5.1.3.6). Catalysed by UDP-glucuronate 4-epimerase: DCS32_13435.

## Tetrahydrofolate biosynthesis, GTP => THF (module M00126, partly present)
1) GTP <=> Formamidopyrimidine nucleoside triphosphate. GTP + H2O <=> Formamidopyrimidine nucleoside triphosphate (R00428, EC 3.5.4.16). Catalysed by GTP cyclohydrolase IA: DCS32_10130, folE (DCS32_14090).
2) Formamidopyrimidine nucleoside triphosphate <=> 2,5-Diaminopyrimidine nucleoside triphosphate. Formamidopyrimidine nucleoside triphosphate + H2O <=> 2,5-Diaminopyrimidine nucleoside triphosphate + Formate (R05046, EC 3.5.4.16). Catalysed by GTP cyclohydrolase IA: DCS32_10130, folE.
3) 2,5-Diaminopyrimidine nucleoside triphosphate <=> 2,5-Diamino-6-(5'-triphosphoryl-3',4'-trihydroxy-2'-oxopentyl)-amino-4-oxopyrimidine (R05048, EC 3.5.4.16). Catalysed by GTP cyclohydrolase IA: DCS32_10130, folE.
4) 2,5-Diamino-6-(5'-triphosphoryl-3',4'-trihydroxy-2'-oxopentyl)-amino-4-oxopyrimidine <=> 7,8-Dihydroneopterin 3'-triphosphate. 7,8-Dihydroneopterin 3'-triphosphate + H2O <=> 2,5-Diamino-6-(5'-triphosphoryl-3',4'-trihydroxy-2'-oxopentyl)-amino-4-oxopyrimidine (R04639, EC 3.5.4.16). Catalysed by GTP cyclohydrolase IA: DCS32_10130, folE.
5) 7,8-Dihydroneopterin 3'-triphosphate <=> Dihydroneopterin phosphate. Reaction R04638. No gene is listed for this step.
6) Dihydroneopterin phosphate <=> 7,8-Dihydroneopterin. Reaction R04621. No gene is listed for this step.
* Alternative to steps 5-6: 7,8-Dihydroneopterin 3'-triphosphate <=> 7,8-Dihydroneopterin. 7,8-Dihydroneopterin 3'-triphosphate + 3 H2O <=> 7,8-Dihydroneopterin + 3 Orthophosphate (R04620, EC 3.1.3.1). Catalysed by alkaline phosphatase: DCS32_09240.
7) 7,8-Dihydroneopterin <=> 6-(Hydroxymethyl)-7,8-dihydropterin. 7,8-Dihydroneopterin <=> Glycolaldehyde + 6-(Hydroxymethyl)-7,8-dihydropterin (R03504, EC 4.1.2.25). Catalysed by 7,8-dihydroneopterin aldolase/epimerase/oxygenase: folB (DCS32_06165).
8) 6-(Hydroxymethyl)-7,8-dihydropterin <=> 6-Hydroxymethyl-7,8-dihydropterin diphosphate. Reaction R03503. No gene is listed for this step.
9) From the product of step 7: 6-(Hydroxymethyl)-7,8-dihydropterin <=> Dihydropteroate. 6-(Hydroxymethyl)-7,8-dihydropterin + 4-Aminobenzoate <=> Dihydropteroate + H2O (R03066, EC 2.5.1.15). Catalysed by dihydropteroate synthase: folP (DCS32_01340).
10) From the product of step 8: 6-Hydroxymethyl-7,8-dihydropterin diphosphate <=> Dihydropteroate. 6-Hydroxymethyl-7,8-dihydropterin diphosphate + 4-Aminobenzoate <=> Diphosphate + Dihydropteroate (R03067, EC 2.5.1.15). Catalysed by dihydropteroate synthase: folP.
11) Dihydropteroate <=> Dihydrofolate. ATP + Dihydropteroate + L-Glutamate <=> ADP + Orthophosphate + Dihydrofolate (R02237, EC 6.3.2.12, 6.3.2.17). Catalysed by dihydrofolate synthase / folylpolyglutamate synthase: DCS32_09080.
12) Dihydrofolate <=> Tetrahydrofolate. Tetrahydrofolate + NAD+ <=> Dihydrofolate + NADH + H+ (R00936, EC 1.5.1.3). Catalysed by dihydrofolate reductase: DCS32_08090. Alternatively: Tetrahydrofolate + NADP+ <=> Dihydrofolate + NADPH + H+ (R00939, EC 1.5.1.3). Catalysed by dihydrofolate reductase: DCS32_08090.

## Reductive citrate cycle (Arnon-Buchanan cycle) (module M00173, partly present)
1) Acetyl-CoA <=> Pyruvate. Reaction R01196 or R10866. No gene is listed for this step.
2) Pyruvate <=> Phosphoenolpyruvate. ATP + Pyruvate + H2O <=> AMP + Phosphoenolpyruvate + Orthophosphate (R00199, EC 2.7.9.2). Catalysed by pyruvate, water dikinase: DCS32_13230.
3) Phosphoenolpyruvate <=> Oxaloacetate. Orthophosphate + Oxaloacetate <=> H2O + Phosphoenolpyruvate + CO2 (R00345, EC 4.1.1.31). Catalysed by phosphoenolpyruvate carboxylase: DCS32_13345.
* Alternative to steps 2-3: Pyruvate <=> Oxaloacetate. ATP + Pyruvate + HCO3- <=> ADP + Orthophosphate + Oxaloacetate (R00344, EC 6.4.1.1). Catalysed by pyruvate carboxylase: DCS32_13200.
4) Oxaloacetate <=> (S)-Malate. Reaction R00342 (mdh), as in step 10 of module M00009.
5) (S)-Malate <=> Fumarate. Reaction R01082 (fumC), as in step 9 of module M00009.
6) Fumarate <=> Succinate. Reaction R02164 (DCS32_04370, DCS32_04365, DCS32_04375), as in step 8 of module M00009.
7) Succinate <=> Succinyl-CoA. Reaction R00405 (DCS32_14560, DCS32_01385), as in step 7 of module M00009.
8) Succinyl-CoA <=> 2-Oxoglutarate. Reaction R01197. No gene is listed for this step.
9) 2-Oxoglutarate <=> Isocitrate. Reaction R00267 (DCS32_01085), as in step 3 of module M00009.
10) Isocitrate <=> cis-Aconitate. Reaction R01900 (DCS32_15160), as in step 2 of module M00009.
11) cis-Aconitate <=> Citrate. Reaction R01325 (DCS32_15160), as in step 2 of module M00009.
12) Citrate <=> (3S)-Citryl-CoA. Reaction R01322. No gene is listed for this step.
13) (3S)-Citryl-CoA <=> Oxaloacetate + Acetyl-CoA. Reaction R00354. No gene is listed for this step.

## KDO2-lipid A biosynthesis, Raetz pathway, LpxL-LpxM type (module M00060, partly present)
1) UDP-N-acetyl-alpha-D-glucosamine <=> UDP-3-O-(3-hydroxytetradecanoyl)-N-acetylglucosamine. (3R)-3-Hydroxytetradecanoyl-[acyl-carrier protein] + UDP-N-acetyl-alpha-D-glucosamine <=> Acyl-carrier protein + UDP-3-O-(3-hydroxytetradecanoyl)-N-acetylglucosamine (R04567, EC 2.3.1.129). Catalysed by UDP-N-acetylglucosamine acyltransferase: DCS32_14580.
2) UDP-3-O-(3-hydroxytetradecanoyl)-N-acetylglucosamine <=> UDP-3-O-(3-hydroxytetradecanoyl)-D-glucosamine. UDP-3-O-(3-hydroxytetradecanoyl)-N-acetylglucosamine + H2O <=> UDP-3-O-(3-hydroxytetradecanoyl)-D-glucosamine + Acetate (R04587, EC 3.5.1.108). Catalysed by UDP-3-O-[3-hydroxymyristoyl] N-acetylglucosamine deacetylase / 3-hydroxyacyl-[acyl-carrier-protein] dehydratase: DCS32_14585.
3) UDP-3-O-(3-hydroxytetradecanoyl)-D-glucosamine <=> UDP-2,3-bis(3-hydroxytetradecanoyl)glucosamine. UDP-3-O-(3-hydroxytetradecanoyl)-D-glucosamine + (3R)-3-Hydroxytetradecanoyl-[acyl-carrier protein] <=> UDP-2,3-bis(3-hydroxytetradecanoyl)glucosamine + Acyl-carrier protein (R04550, EC 2.3.1.191). Catalysed by UDP-3-O-[3-hydroxymyristoyl] glucosamine N-acyltransferase: DCS32_14570, lpxD (DCS32_14590).
4) UDP-2,3-bis(3-hydroxytetradecanoyl)glucosamine <=> Lipid X. UDP-2,3-bis(3-hydroxytetradecanoyl)glucosamine + H2O <=> UMP + Lipid X (R04549, EC 3.6.1.54). Catalysed by UDP-2,3-diacylglucosamine hydrolase: DCS32_06595.
5) UDP-2,3-bis(3-hydroxytetradecanoyl)glucosamine + Lipid X <=> Lipid A disaccharide. UDP-2,3-bis(3-hydroxytetradecanoyl)glucosamine + Lipid X <=> UDP + Lipid A disaccharide (R04606, EC 2.4.1.182). Catalysed by lipid-A-disaccharide synthase: lpxB (DCS32_09015).
6) Lipid A disaccharide <=> 2,3,2'3'-Tetrakis(3-hydroxytetradecanoyl)-D-glucosaminyl-1,6-beta-D-glucosamine 1,4'-bisphosphate. ATP + Lipid A disaccharide <=> ADP + 2,3,2'3'-Tetrakis(3-hydroxytetradecanoyl)-D-glucosaminyl-1,6-beta-D-glucosamine 1,4'-bisphosphate (R04657, EC 2.7.1.130). Catalysed by tetraacyldisaccharide 4'-kinase: lpxK (DCS32_02985).
7) 2,3,2'3'-Tetrakis(3-hydroxytetradecanoyl)-D-glucosaminyl-1,6-beta-D-glucosamine 1,4'-bisphosphate <=> 3-Deoxy-D-manno-octulosonyl-lipid IV(A). 2,3,2'3'-Tetrakis(3-hydroxytetradecanoyl)-D-glucosaminyl-1,6-beta-D-glucosamine 1,4'-bisphosphate + CMP-3-deoxy-D-manno-octulosonate <=> 3-Deoxy-D-manno-octulosonyl-lipid IV(A) + CMP (R04658, EC 2.4.99.12). Catalysed by 3-deoxy-D-manno-octulosonic-acid transferase: DCS32_08045.
8) 3-Deoxy-D-manno-octulosonyl-lipid IV(A) <=> KDO2-lipid IVA. 3-Deoxy-D-manno-octulosonyl-lipid IV(A) + CMP-3-deoxy-D-manno-octulosonate <=> KDO2-lipid IVA + CMP (R05074, EC 2.4.99.13). Catalysed by 3-deoxy-D-manno-octulosonic-acid transferase: DCS32_08045.
9) KDO2-lipid IVA <=> Lauroyl-KDO2-lipid IV(A). Dodecanoyl-[acyl-carrier protein] + KDO2-lipid IVA <=> Lauroyl-KDO2-lipid IV(A) + Acyl-carrier protein (R05146, EC 2.3.1.241). Catalysed by Kdo2-lipid IVA lauroyltransferase/acyltransferase: DCS32_13275.
10) Lauroyl-KDO2-lipid IV(A) <=> KDO2-lipid A. Reaction R05075. No gene is listed for this step.

## Lysine biosynthesis, succinyl-DAP pathway, aspartate => lysine (module M00016, partly present)
1) L-Aspartate <=> 4-Phospho-L-aspartate. Reaction R00480 (DCS32_04395, DCS32_07140, DCS32_15100), as in step 1 of module M00527.
2) 4-Phospho-L-aspartate <=> L-Aspartate 4-semialdehyde. Reaction R02291 (DCS32_05420), as in step 2 of module M00527.
3) L-Aspartate 4-semialdehyde <=> (2S,4S)-4-Hydroxy-2,3,4,5-tetrahydrodipicolinate. Reaction R10147 (DCS32_09950), as in step 3 of module M00527.
4) (2S,4S)-4-Hydroxy-2,3,4,5-tetrahydrodipicolinate <=> 2,3,4,5-Tetrahydrodipicolinate. Reaction R04198 (dapB), as in step 4 of module M00527. Alternatively: Reaction R04199 (dapB), as in step 4 of module M00527.
5) 2,3,4,5-Tetrahydrodipicolinate <=> N-Succinyl-2-L-amino-6-oxoheptanedioate. Succinyl-CoA + 2,3,4,5-Tetrahydrodipicolinate + H2O <=> CoA + N-Succinyl-2-L-amino-6-oxoheptanedioate (R04365, EC 2.3.1.117). Catalysed by 2,3,4,5-tetrahydropyridine-2,6-dicarboxylate N-succinyltransferase: DCS32_11040.
6) N-Succinyl-2-L-amino-6-oxoheptanedioate <=> N-Succinyl-LL-2,6-diaminoheptanedioate. N-Succinyl-LL-2,6-diaminoheptanedioate + 2-Oxoglutarate <=> N-Succinyl-2-L-amino-6-oxoheptanedioate + L-Glutamate (R04475, EC 2.6.1.17). Catalysed by acetylornithine/N-succinyldiaminopimelate aminotransferase: DCS32_00710, DCS32_00845.
7) N-Succinyl-LL-2,6-diaminoheptanedioate <=> LL-2,6-Diaminoheptanedioate. Reaction R02734. No gene is listed for this step.
8) LL-2,6-Diaminoheptanedioate <=> meso-2,6-Diaminoheptanedioate. Reaction R02735 (DCS32_11320), as in step 6 of module M00527.
9) meso-2,6-Diaminoheptanedioate <=> L-Lysine. Reaction R00451 (lysA), as in step 7 of module M00527.

## Riboflavin biosynthesis, plants and bacteria, GTP => riboflavin/FMN/FAD (module M00125, partly present)
1) GTP <=> 2,5-Diamino-6-(5-phospho-D-ribosylamino)pyrimidin-4(3H)-one. GTP + 4 H2O <=> Formate + 2,5-Diamino-6-(5-phospho-D-ribosylamino)pyrimidin-4(3H)-one + 2 Orthophosphate (R00425, EC 3.5.4.25). Catalysed by GTP cyclohydrolase II: DCS32_07455; 3,4-dihydroxy 2-butanone 4-phosphate synthase / GTP cyclohydrolase II: ribB (DCS32_11180).
2) 2,5-Diamino-6-(5-phospho-D-ribosylamino)pyrimidin-4(3H)-one <=> 5-Amino-6-(5'-phosphoribosylamino)uracil. 2,5-Diamino-6-(5-phospho-D-ribosylamino)pyrimidin-4(3H)-one + H2O <=> 5-Amino-6-(5'-phosphoribosylamino)uracil + Ammonia (R03459, EC 3.5.4.26). Catalysed by diaminohydroxyphosphoribosylaminopyrimidine deaminase / 5-amino-6-(5-phosphoribosylamino)uracil reductase: ribD (DCS32_09900).
3) 5-Amino-6-(5'-phosphoribosylamino)uracil <=> 5-Amino-6-(5'-phospho-D-ribitylamino)uracil. 5-Amino-6-(5'-phospho-D-ribitylamino)uracil + NADP+ <=> 5-Amino-6-(5'-phosphoribosylamino)uracil + NADPH + H+ (R03458, EC 1.1.1.193). Catalysed by diaminohydroxyphosphoribosylaminopyrimidine deaminase / 5-amino-6-(5-phosphoribosylamino)uracil reductase: ribD.
4) 5-Amino-6-(5'-phospho-D-ribitylamino)uracil <=> 5-Amino-6-(1-D-ribitylamino)uracil. Reaction R07280. No gene is listed for this step.
5) New starting compound: D-Ribulose 5-phosphate <=> L-3,4-Dihydroxybutan-2-one 4-phosphate. D-Ribulose 5-phosphate <=> L-3,4-Dihydroxybutan-2-one 4-phosphate + Formate (R07281, EC 4.1.99.12). Catalysed by 3,4-dihydroxy 2-butanone 4-phosphate synthase / GTP cyclohydrolase II: ribB.
6) 5-Amino-6-(1-D-ribitylamino)uracil + L-3,4-Dihydroxybutan-2-one 4-phosphate <=> 6,7-Dimethyl-8-(D-ribityl)lumazine. 5-Amino-6-(1-D-ribitylamino)uracil + L-3,4-Dihydroxybutan-2-one 4-phosphate <=> 6,7-Dimethyl-8-(D-ribityl)lumazine + 2 H2O + Orthophosphate (R04457, EC 2.5.1.78). Catalysed by 6,7-dimethyl-8-ribityllumazine synthase: DCS32_09735.
7) 6,7-Dimethyl-8-(D-ribityl)lumazine <=> Riboflavin. 2 6,7-Dimethyl-8-(D-ribityl)lumazine <=> Riboflavin + 5-Amino-6-(1-D-ribitylamino)uracil (R00066, EC 2.5.1.9). Catalysed by riboflavin synthase: DCS32_08710.
8) Riboflavin <=> FMN. ATP + Riboflavin <=> ADP + FMN (R00549, EC 2.7.1.26). Catalysed by riboflavin kinase / FMN adenylyltransferase: DCS32_07025.
9) FMN <=> FAD. ATP + FMN <=> Diphosphate + FAD (R00161, EC 2.7.7.2). Catalysed by riboflavin kinase / FMN adenylyltransferase: DCS32_07025.

## Menaquinone biosynthesis, chorismate (+ polyprenyl-PP) => menaquinol (module M00116, partly present)
1) Chorismate <=> Isochorismate (R01717, EC 5.4.4.2). Catalysed by isochorismate synthase: DCS32_00970.
2) Isochorismate <=> 2-Succinyl-5-enolpyruvyl-6-hydroxy-3-cyclohexene-1-carboxylate. Isochorismate + 2-Oxoglutarate <=> 2-Succinyl-5-enolpyruvyl-6-hydroxy-3-cyclohexene-1-carboxylate + CO2 (R08165, EC 2.2.1.9). Catalysed by 2-succinyl-5-enolpyruvyl-6-hydroxy-3-cyclohexene-1-carboxylate synthase: menD (DCS32_00965).
3) 2-Succinyl-5-enolpyruvyl-6-hydroxy-3-cyclohexene-1-carboxylate <=> (1R,6R)-6-Hydroxy-2-succinylcyclohexa-2,4-diene-1-carboxylate. Reaction R08166. No gene is listed for this step.
4) (1R,6R)-6-Hydroxy-2-succinylcyclohexa-2,4-diene-1-carboxylate <=> 2-Succinylbenzoate. 2-Succinylbenzoate + H2O <=> (1R,6R)-6-Hydroxy-2-succinylcyclohexa-2,4-diene-1-carboxylate (R04031, EC 4.2.1.113). Catalysed by o-succinylbenzoate synthase: menC (DCS32_10715).
5) 2-Succinylbenzoate <=> 2-Succinylbenzoyl-CoA. ATP + 2-Succinylbenzoate + CoA <=> AMP + Diphosphate + 2-Succinylbenzoyl-CoA (R04030, EC 6.2.1.26). Catalysed by o-succinylbenzoate---CoA ligase: DCS32_10725.
6) 2-Succinylbenzoyl-CoA <=> 1,4-Dihydroxy-2-naphthoyl-CoA. 2-Succinylbenzoyl-CoA <=> 1,4-Dihydroxy-2-naphthoyl-CoA + H2O (R07263, EC 4.1.3.36). Catalysed by naphthoate synthase: DCS32_00940.
7) 1,4-Dihydroxy-2-naphthoyl-CoA <=> 1,4-Dihydroxy-2-naphthoate. 1,4-Dihydroxy-2-naphthoyl-CoA + H2O <=> 1,4-Dihydroxy-2-naphthoate + CoA (R07262, EC 3.1.2.28). Catalysed by 1,4-dihydroxy-2-naphthoyl-CoA hydrolase: DCS32_00975.
8) 1,4-Dihydroxy-2-naphthoate + all-trans-Polyprenyl diphosphate <=> Demethylmenaquinol. all-trans-Polyprenyl diphosphate + 1,4-Dihydroxy-2-naphthoate <=> Demethylmenaquinol + Diphosphate + CO2 (R10757, EC 2.5.1.74). Catalysed by 1,4-dihydroxy-2-naphthoate polyprenyltransferase: menA (DCS32_01035).
9) Demethylmenaquinol <=> Menaquinol. Demethylmenaquinol + S-Adenosyl-L-methionine <=> Menaquinol + S-Adenosyl-L-homocysteine (R09736, EC 2.1.1.163). Catalysed by demethylmenaquinone methyltransferase / 2-methoxy-6-polyprenyl-1,4-benzoquinol methylase: DCS32_09675.

## Pimeloyl-ACP biosynthesis, BioC-BioH pathway, malonyl-ACP => pimeloyl-ACP (module M00572, partly present)
1) Malonyl-[acyl-carrier protein] <=> Malonyl-[acp] methyl ester. Reaction R09543. No gene is listed for this step.
2) Malonyl-[acp] methyl ester <=> 3-Ketoglutaryl-[acp] methyl ester. Malonyl-[acp] methyl ester + Malonyl-[acyl-carrier protein] <=> 3-Ketoglutaryl-[acp] methyl ester + CO2 + Acyl-carrier protein (R10115, EC 2.3.1.179). Catalysed by 3-oxoacyl-[acyl-carrier-protein] synthase II: fabF, DCS32_07415, DCS32_14675.
3) 3-Ketoglutaryl-[acp] methyl ester <=> 3-Hydroxyglutaryl-[acp] methyl ester. 3-Ketoglutaryl-[acp] methyl ester + NADPH + H+ <=> 3-Hydroxyglutaryl-[acp] methyl ester + NADP+ (R10116, EC 1.1.1.100). Catalysed by 3-oxoacyl-[acyl-carrier protein] reductase: DCS32_02255, DCS32_12440, DCS32_13560, fabG.
4) 3-Hydroxyglutaryl-[acp] methyl ester <=> Enoylglutaryl-[acp] methyl ester. 3-Hydroxyglutaryl-[acp] methyl ester <=> Enoylglutaryl-[acp] methyl ester + H2O (R10117, EC 4.2.1.59). Catalysed by 3-hydroxyacyl-[acyl-carrier-protein] dehydratase: DCS32_14680.
5) Enoylglutaryl-[acp] methyl ester <=> Glutaryl-[acp] methyl ester. Enoylglutaryl-[acp] methyl ester + NADPH + H+ <=> Glutaryl-[acp] methyl ester + NADP+ (R10118, EC 1.3.1.10). Catalysed by enoyl-[acyl-carrier protein] reductase I: DCS32_09980.
6) Glutaryl-[acp] methyl ester <=> 3-Ketopimeloyl-[acp] methyl ester. Glutaryl-[acp] methyl ester + Malonyl-[acyl-carrier protein] <=> 3-Ketopimeloyl-[acp] methyl ester + CO2 + Acyl-carrier protein (R10119, EC 2.3.1.179). Catalysed by 3-oxoacyl-[acyl-carrier-protein] synthase II: fabF, DCS32_07415, DCS32_14675.
7) 3-Ketopimeloyl-[acp] methyl ester <=> 3-Hydroxypimeloyl-[acp] methyl ester. 3-Ketopimeloyl-[acp] methyl ester + NADPH + H+ <=> 3-Hydroxypimeloyl-[acp] methyl ester + NADP+ (R10120, EC 1.1.1.100). Catalysed by 3-oxoacyl-[acyl-carrier protein] reductase: DCS32_02255, DCS32_12440, DCS32_13560, fabG.
8) 3-Hydroxypimeloyl-[acp] methyl ester <=> Enoylpimeloyl-[acp] methyl ester. 3-Hydroxypimeloyl-[acp] methyl ester <=> Enoylpimeloyl-[acp] methyl ester + H2O (R10121, EC 4.2.1.59). Catalysed by 3-hydroxyacyl-[acyl-carrier-protein] dehydratase: DCS32_14680.
9) Enoylpimeloyl-[acp] methyl ester <=> Pimeloyl-[acyl-carrier protein] methyl ester. Enoylpimeloyl-[acp] methyl ester + NADPH + H+ <=> Pimeloyl-[acyl-carrier protein] methyl ester + NADP+ (R10122, EC 1.3.1.10). Catalysed by enoyl-[acyl-carrier protein] reductase I: DCS32_09980.
10) Pimeloyl-[acyl-carrier protein] methyl ester <=> Pimeloyl-[acyl-carrier protein]. Reaction R09725. No gene is listed for this step.

## Methionine biosynthesis, aspartate => homoserine => methionine (module M00017, partly present)
1) L-Aspartate <=> 4-Phospho-L-aspartate. Reaction R00480 (DCS32_04395, DCS32_07140, DCS32_15100), as in step 1 of module M00527.
2) 4-Phospho-L-aspartate <=> L-Aspartate 4-semialdehyde. Reaction R02291 (DCS32_05420), as in step 2 of module M00527.
3) L-Aspartate 4-semialdehyde <=> L-Homoserine. Reaction R01773 (DCS32_08275, DCS32_15100), as in step 3 of module M00018. Alternatively: Reaction R01775 (DCS32_08275, DCS32_15100), as in step 3 of module M00018.
4) L-Homoserine <=> O-Succinyl-L-homoserine. Reaction R01777. No gene is listed for this step.
5) O-Succinyl-L-homoserine <=> L-Cystathionine. Reaction R03260. No gene is listed for this step.
6) From the product of step 3: L-Homoserine <=> O-Phospho-L-homoserine. Reaction R01771 (DCS32_15105), as in step 4 of module M00018.
7) O-Phospho-L-homoserine <=> L-Cystathionine. Reaction R13363. No gene is listed for this step.
8) L-Cystathionine <=> L-Homocysteine. L-Cystathionine + H2O <=> L-Homocysteine + Ammonia + Pyruvate (R01286, EC 4.4.1.13). Catalysed by cysteine-S-conjugate beta-lyase: DCS32_12760.
9) L-Homocysteine <=> L-Methionine. 5-Methyltetrahydrofolate + L-Homocysteine <=> Tetrahydrofolate + L-Methionine (R00946, EC 2.1.1.13). Catalysed by 5-methyltetrahydrofolate--homocysteine methyltransferase: DCS32_08285, metH (DCS32_08290).

## Thiamine biosynthesis, prokaryotes, AIR (+ DXP/tyrosine) => TMP/TPP (module M00127, partly present)
1) Sulfur-carrier protein <=> Adenylyl-[sulfur-carrier protein]. Reaction R07459. No gene is listed for this step.
2) Adenylyl-[sulfur-carrier protein] <=> Thiocarboxy-[sulfur-carrier protein]. Reaction R07461. No gene is listed for this step.
3) New starting compound: L-Tyrosine <=> Iminoglycine. L-Tyrosine + S-Adenosyl-L-methionine + Reduced acceptor <=> Iminoglycine + 4-Cresol + 5'-Deoxyadenosine + L-Methionine + Acceptor (R10246, EC 4.1.99.19). Catalysed by 2-iminoacetate synthase: thiH (DCS32_13930).
4) 1-Deoxy-D-xylulose 5-phosphate + Iminoglycine + Thiocarboxy-[sulfur-carrier protein] <=> 2-[(2R,5Z)-2-Carboxy-4-methylthiazol-5(2H)-ylidene]ethyl phosphate. 1-Deoxy-D-xylulose 5-phosphate + Iminoglycine + Thiocarboxy-[sulfur-carrier protein] <=> 2-[(2R,5Z)-2-Carboxy-4-methylthiazol-5(2H)-ylidene]ethyl phosphate + Sulfur-carrier protein + 2 H2O (R10247, EC 2.8.1.10). Catalysed by thiazole synthase: DCS32_13935.
5) 2-[(2R,5Z)-2-Carboxy-4-methylthiazol-5(2H)-ylidene]ethyl phosphate <=> 2-(2-Carboxy-4-methylthiazol-5-yl)ethyl phosphate. Reaction R09977. No gene is listed for this step.
6) New starting compound: Aminoimidazole ribotide <=> 4-Amino-2-methyl-5-(phosphooxymethyl)pyrimidine. Aminoimidazole ribotide + S-Adenosyl-L-methionine <=> 4-Amino-2-methyl-5-(phosphooxymethyl)pyrimidine + 5'-Deoxyadenosine + L-Methionine + Formate + CO (R03472, EC 4.1.99.17). Catalysed by phosphomethylpyrimidine synthase: DCS32_13955.
7) 4-Amino-2-methyl-5-(phosphooxymethyl)pyrimidine <=> 4-Amino-5-hydroxymethyl-2-methylpyrimidine diphosphate. ATP + 4-Amino-2-methyl-5-(phosphooxymethyl)pyrimidine <=> ADP + 4-Amino-5-hydroxymethyl-2-methylpyrimidine diphosphate (R04509, EC 2.7.4.7). Catalysed by hydroxymethylpyrimidine/phosphomethylpyrimidine kinase: DCS32_13945.
8) 4-Amino-5-hydroxymethyl-2-methylpyrimidine diphosphate + 2-(2-Carboxy-4-methylthiazol-5-yl)ethyl phosphate <=> Thiamin monophosphate. 4-Amino-5-hydroxymethyl-2-methylpyrimidine diphosphate + 2-(2-Carboxy-4-methylthiazol-5-yl)ethyl phosphate <=> Thiamin monophosphate + Diphosphate + CO2 (R10712, EC 2.5.1.3). Catalysed by thiamine-phosphate pyrophosphorylase: DCS32_07520, thiE (DCS32_13895), thiE (DCS32_13940), DCS32_13950.
9) Thiamin monophosphate <=> Thiamin diphosphate. ATP + Thiamin monophosphate <=> ADP + Thiamin diphosphate (R00617, EC 2.7.4.16). Catalysed by thiamine-monophosphate kinase: thiL (DCS32_04420).
